Published model iMM1415: Exchange and demand reactions
Organism: Mus musculus
425 reactions.

Boundary reactions, nucleus, closed by default: 13__cis__oretn; 13__cis__retn.

Boundary reactions, lysosome, leaves the system: Asn__X__Ser/Thr; Ser__Gly/Ala__X__Gly; Ser/Thr.

Boundary reactions, endoplasmic reticulum, leaves the system: Glycophosphatidylinositol (GPI) signal sequence (C-terminal peptide); m(em)3gacpail_prot_hs.

Boundary reactions, Golgi, both ways: T antigen (core 1).

Boundary reactions, extracellular, leaves the system: 10-Formyltetrahydrofolate; 10-formyltetrahydrofolate-[Glu](5); 10-formyltetrahydrofolate-[Glu](6); 10-formyltetrahydrofolate-[Glu](7); 11__cis__retfa; 13__cis__retnglc; 1 acyl phosphoglycerol; 1 Methylnicotinamide C7H9N2O; 24R,25-Dihyoxyvitamin D2; 24R,25-Dihydroxyvitamin D3; 2,4 dihydroxy nitrophenol; 25-Hydroxyvitamin D2; 25-Hydroxyvitamin D3; 2 Hydroxybutyrate C4H7O3; 2-Methylcitrate; 3,4-Dihydroxyphenylethyleneglycol; 3,4-Dihydroxy-L-phenylalanine; 3',5'-Cyclic GMP; L-3-Amino-isobutanoate; D-3-Amino-isobutanoate; 3-Methylimidazoleacetic acid; 4-Aminobutanoate; 4hdebrisoquine c; 4-Hydroxyphenylacetate; 4-Methylpentanal; 4mtolbutamide c; 4-Nitrophenol; 4-Nitrophenyl sulfate; 4-Pyridoxate; 5alpha-Dihydrotestosterone; 5alpha-Dihydrotestosterone glucuronide; 5alpha-Dihydrotestosterone sulfate; Pentaglutamyl folate (DHF); 5-Formyltetrahydrofolate; 5homeprazole c; 5-Hydroxy-L-tryptophan; 5-Methyltetrahydrofolate; Pentaglutamyl folate (THF); Haxglutamyl folate (DHF); 6 beta hydroxy testosterone; Hexaglutamyl folate (THF); Heptaglutamyl folate (DHF); Heptaglutamyl folate (THF); 9__cis__retfa; Clupanodonic acid; Lcystin; Rtotal c; R total 2 position; R total 3 position; Tyr__ggn; L Arabinitol C5H12O5; Acetate; Acetoacetate; Acetaldehyde; Acetone; Type IIIA glycolipid; Type IIIAb; N-Acetyl-D-glucosamine; Acetylcholine; Sialyl (1,3) sialyl (2,6) galactosylgloboside (homo sapiens); Sialyl (2,3) sialyl (2,6) galactosylgloboside (homo sapiens); 3',8'-LD1; Disialyl galactosylgloboside (homo sapiens); VI3NeuAc-nLc6Cer; Adenine; Adenosine; ADP C10H12N5O10P2; ADPribose 2'-phosphate; ADPribose C15H21N5O14P2; Adrenic acid; Adrenaline; Aflatoxin c; Etiocholan-3alpha-ol-17-one 3-glucuronide; 1-alkyl 2-lysoglycerol 3-phosphocholine; 2-Oxoglutarate; ala__B; D-Alanine; L-Alanine; Aldstrn c; AMP C10H12N5O7P; Andrstrn c; Androsterone glucuronide; Antipyrene c; Alpha-Pinene-oxide; (+)-alpha-Pinene; 20alpha-Hydroxyprogesterone; Aquacob(III)alamin; L-Arabinose; Arachidic acid; Arachidonic acid; L-Ascorbate; L-Asparagine; D-Aspartate; L-Aspartate; ATP C10H12N5O13P3; Alpha-Tocopherol; Alpha-Tocotrienol; (R)-3-Hydroxybutanoate; Bilirubin beta-diglucuronide; Bilirubin monoglucuronide; Bilirubin cytosol; Biocyt c; Biotin; Butyrate (n-C4:0); Beta-Tocopherol; Benzoate; CAMP C10H11N5O6P; Beta-Carotene; (-)-trans-carveol; Calcitroic acid (D3); Cys Gly C5H10N2O3S; Choline C5H14NO; Cholate c; Chsterol c; Chtn c; Citrate; CMP C9H12N3O8P; Coumarin; 2H-1-Benzopyran-2-one; Creatine cytosol; Ceramide 1-phosphate; L-Carnitine; Crtsl c; Corticosterone; Cervonic acid, C22:6 n-3; Cytosine; Chondroitin sulfate A (GalNAc4S-GlcA) proteoglycan; Chondroitin sulfate B / dermatan sulfate (IdoA2S-GalNAc4S) proteoglycan; Chondroitin sulfate C (GalNAc6S-GlcA) proteoglycan; Chondroitin sulfate D (GlcNAc6S-GlcA2S) proteoglycan; Chondroitin sulfate E (GalNAc4,6diS-GlcA) proteoglycan; Hydrogen cyanide; L-Cysteine; Cytidine; dad__2; dad__5; Diacylglycerol (homo sapiens); Docosa-4,7,10,13,16-pentaenoic acid (n-6); Deoxycytidine; Debrisoquine c; Chenodeoxyglycocholate; Deoxyguanosine; Dehydroascorbate; Dehydroepiandrosterone sulfate; 7,8-Dihydrofolate; Digalactosylceramidesulfate; Deoxyinosine; Dihomo-gamma-linolenic acid (n-6); Dmantipyrine c; 2,6 dimethylheptanoyl carnitine; Dopamine.

Boundary reactions, extracellular, leaves the system: Dopamine 3-O-sulfate; Deoxyribose C5H10O4; Deoxyuridine; 8,9 epxoy aflatoxin B1; Ebastine c; Hydroxylated ebastine; Eicosatetranoic acid; Elaidic acid; Estradiol c; 17beta-estradiol 3-glucosiduronic acid; 16-Glucuronide-estriol; Estrone 3-glucosiduronic acid; Estrone 3-sulfate; Ethanol; Folate; Formate; D-Fructose; L-Fucose; III3Fuc-nLc6Cer; Lea glycolipid; (Gal)2 (GalNAc)1 (Glc)1 (GlcNAc)1 (LFuc)2 (Cer)1; IV3-a-NeuAc,III3-a-Fuc-nLc4Cer; IV3-a-Neu5Ac,III4-a-Fuc-Lc4Cer; Ley glycolipid; V3Fuc,III3Fuc-nLc6Cer; (Gal)4 (Glc)1 (GlcNAc)3 (LFuc)3 (Cer)1; (Gal)3 (Glc)1 (GlcNAc)2 (LFuc)3 (Cer)1; Leb glycolipid; Lacto-N-fucopentaosyl III ceramide; (Gal)3 (Glc)1 (GlcNAc)1 (LFuc)2 (Cer)1; Fucosyl galactosylgloboside (homo sapiens); D-Galactose; Gal-GlcNAc-Gal globoside (homo sapiens); (Gal)3 (Glc)1 (GlcNAc)1 (LFuc)1 (Cer)1; (Gal)4 (Glc)1 (GlcNAc)2 (LFuc)1 (Cer)1; (Gal)6 (Glc)1 (GlcNAc)3 (LFuc)2 (Cer)1; Gal-Gal-Gal-Gal-Gal-Glc-Cer (homo sapiens); D-Glucosamine; Globoside (homo sapiens); Glycocholate; GD1beta (homo sapiens); GD1c (homo sapiens); Glycochenodeoxycholate; GDP C10H12N5O11P2; L-Glutamine; L-Glutamate; 5 L Glutamyl L alanine C8H13N2O5; Glycine; Glycine betaine; (S)-Glycerate; Glycogen, structure 2 (glycogenin-1,6-{7[1,4-Glc], 4[1,4-Glc]}); Glycogen, structure 4 (glycogenin-1,6-{2[1,4-Glc], [1,4-Glc]}); Glycogen, structure 5 (glycogenin-2[1,4-Glc]); GMP C10H12N5O8P; GP1c (homo sapiens); GP1c alpha (homo sapiens); GQ1b (homo sapiens); GQ1balpha (homo sapiens); Guanosine; GT1a (homo sapiens); Oxidized glutathione; Reduced glutathione; GTP C10H12N5O14P3; Guanine; Hydrogen peroxide; Hyaluronan; Hyaluronan biosynthesis, precursor 1; Umbelliferone; 7-Hydroxy-2H-1-Benzopyran-2-one; Hexadecenoate (n-C16:1); 4,17 dihydroxy estradiol; Hexacosanoate n C260 C26H51O2; Histamine extracellular; L-Homoserine; Heptadecanoate C170 C17H33O2; Heparan sulfate proteoglycan; Hydroxylated taxol; Hypoxanthine; IDP C10H11N4O11P2; IMP C10H11N4O8P; Myo-Inositol; Inosine; Keratan sulfate I; Keratan sulfate I, degradation product 1; Keratan sulfate II (core 2-linked); Keratan sulfate II (core 4-linked); D-Lactate; L-Lactate; Lactose C12H22O11; Leukotriene A4 cytosol; Leukotriene B4(1-); Leukotriene C4 ER; Leukotriene D4 ER; Leukotriene E4 cytosol; Leukotriene F4 cytosol; Lignoceric acid; Limnen c; Lipoate; Linoelaidic acid (all trans C18:2); Alpha-Linolenic acid, C18:3, n-3; Gamma-linolenic acid; Lysophosphatidylcholine (homo sapiens); Monoacylglycerol 2 (homo sapiens); Maltose C12H22O11; Maltotriose C18H32O16; D-Mannose; Methanol; Metanephrine; 3-mercaptolactate-cysteine disulfide; Methylglyoxal; N-Acetyl-beta-D-glucosaminyl-1,2-alpha-D-mannosyl-1,3-(N-acetyl-beta-D-glucosaminyl-1,2-alpha-D-mannosyl-1,6)-(N-acetyl-beta-D-glucosaminyl-1,4)-beta-D-mannosyl-1,4-N-acetyl-beta-D-glucosaminyl-R; Nicotinate; Nicotinamide adenine dinucleotide; Nicotinamide adenine dinucleotide phosphate; Nicotinamide; Nifedipine c; Nitric oxide; Naphthalene; Norepinephrine; Sulfate derivative of norepinephrine; Nervonic acid; Superoxide anion; 9-O-Acetylated GD3 (homo sapiens); 9-O-Acetylated GT3 (homo sapiens); Octadecanoate (n-C18:0); Octadecenoate (n-C18:1); Octanoate (n-C8:0); Hydroxide ion HO; Omeprazole c; Naphthalene epoxide; Ornithine; Oxalate; 1-alkyl 2-acteylglycerol 3-phosphocholine (homo sapiens); Phosphatidylcholine (homo sapiens); Phosphatidylethanolamine (homo sapiens); Peptidyl-L-lysine; Perillyl alcohol; Phosphatidylglycerol (homo sapiens); Alpha-N-Phenylacetyl-L-glutamine; Protoheme C34H30FeN4O4; phyQ; Phytanic acid; (R)-Pantothenate; Propionate (n-C3:0); Prgstrn c; D-Proline; L-Proline; Prostaglandin D2; Prostaglandin E1; Prostaglandin E2; Prostaglandin F2alpha.

Boundary reactions, extracellular, leaves the system: Phosphatidylserine (homo sapiens); Pentadecanoate C150 C15H29O2; Pyridoxamine; Pyridoxal; Pyridoxine; Pyruvate; Ribitol; Fatty acid retinol; All-trans-Retinol; retinol__9__cis; retinol__cis__11; Retinoate; Retinoyl glucuronide; D-Ribose; Riboflavin C17H20N4O6; PA6; De-Fuc form of PA6; Sarcosine C3H7NO2; D-Serine; L-Serine; Sl L c; Sphingosylphosphorylcholine (homo sapiens); Sphinganine 1 phosphate C18H39NO5P; Sphingosine 1-phosphate; Serotonin; Starch, structure 1 (1,6-{7[1,4-Glc], 4[1,4-Glc]}); Starch, structure 2 (1,6-{2[1,4-Glc], [1,4-Glc]}); Stearidonic acid C18:4, n-3; Succinate; Sucrose C12H22O11; Triacylglycerol (homo sapiens); tagat__D; Taurine C2H7NO3S; Paclitaxel; Taurocholic acid C26H45NO7S; Thiocyanate; Taurochenodeoxycholate; Tetracosahexaenoic acid, n-3; Tetracosapentaenoic acid, n-3; Tetracosapentaenoic acid, n-6; Tetracosatetraenoic acid n-6; 5,6,7,8-Tetrahydrofolate; Thiamin; Thiamin monophosphate; Thiamin triphosphate C12H16N4O10P3S; Thymine C5H6N2O2; Thymidine C10H14N2O5; L-Thyroxine; Timnodonic acid C20:5, n-3; Tolbutamide c; Trehalose; Triiodothyronine; Triiodothyronine sulfate; Tststerone c; Testosterone 3-glucosiduronic acid; Tststerones c; Thiosulfate; Tetradecanoate (n-C14:0); Thromboxane A2; Tyramine O-sulfate; L-Tyrosine; UDP C9H11N2O12P2; UMP C9H11N2O9P; Uracil; Urate C5H4N4O3; Urea CH4N2O; Uridine; UTP C9H11N2O15P3; Vaccenic acid; Vitamin D2; ergocalciferol; Calciol; (+)-Vitamin D3; Omega hydroxy dodecanoate (n-C12:0); Omega hydroxy hexadecanoate (n-C16:0); W hydroxy testosterone; 19-Hydroxytestosterone; Omega hydroxy tetradecanoate (n-C14:0); Cholesterol ester (from FULLR2); Cholesterol ester; 7-alpha,24(S)-Dihydroxycholesterol; 7-alpha,25-Dihydroxycholesterol; 7-alpha,27-Dihydroxycholesterol; D-Xylose; Xylitol C5H12O5; yvite.

Boundary reactions, extracellular, both ways: L-Arginine; Calcium; Chloride; Carbon monoxide; CO2; Fe2+; Iron (Fe3+); D-Glucose; Glycerol; H+; H2O; Bicarbonate; Hexadecanoate (n-C16:0); L-Histidine; I c; L-Isoleucine; Potassium; L-Leucine; Linoleic acid (all cis C18:2) n-6; L-Lysine; L-Methionine; Sodium; Ammonium; O2; L-Phenylalanine; Phosphate; Selenate; Sulfate; L-Threonine; L-Tryptophan; L-Valine.

Boundary reactions, extracellular, closed by default: retpalm_SPACE_[deleted_SPACE_10/09/2005_SPACE__SPACE_06:18:49_SPACE_PM].

Boundary reactions, cytosol, closed by default: L-Citrulline.

Boundary reactions, endoplasmic reticulum, both ways: Glycophosphatidylinositol (GPI)-anchored protein precursor.